1,4-dimethylbenzene degradation to 4-methylbenzoate in Enterobacter hormaechei
Subsystem of Enterobacter-Hormaechei (paromita98/RECONSTRUCTION-OF-GENOME-SCALE-METABOLIC-MODEL), a genome-scale metabolic model of Enterobacter hormaechei. It holds 8 reactions and 13 genes.

1. 4-hydroxybenzaldehyde:NAD+ oxidoreductase (rxn00957_c0), EC 1.2.1.28
   H2O + NAD + p-Hydroxybenzaldehyde <-> 2 H+ + NADH + 4-Hydroxybenzoate  (cytosol)
   Genes: NZ_CP035385_1_1187028_1185559 or NZ_CP035385_1_2208910_2210385 or NZ_CP035385_1_2338123_2339532 or NZ_CP035385_1_3870163_3868730 or NZ_CP035385_1_4301117_4299681 or NZ_CP035385_1_4646031_4644496 or NZ_CP035385_1_571701_573122 or NZ_CP035385_1_590638_589175

2. Benzaldehyde:NAD+ oxidoreductase (rxn01032_c0), EC 1.2.1.29
   H2O + NAD + Benzaldehyde <-> 2 H+ + NADH + Benzoate  (cytosol)
   Genes: NZ_CP035385_1_1187028_1185559 or NZ_CP035385_1_2208910_2210385 or NZ_CP035385_1_2261572_2263008 or NZ_CP035385_1_2338123_2339532 or NZ_CP035385_1_2487353_2485905 or NZ_CP035385_1_3870163_3868730 or NZ_CP035385_1_4301126_4299681 or NZ_CP035385_1_571701_573122 or NZ_CP035385_1_590638_589175

3. Phenylethylalcohol:NAD+ oxidoreductase (rxn01902_c0), EC 1.1.1.1
   NAD + 2-phenylethanol <-> H+ + NADH + alpha-Tolualdehyde  (cytosol)
   Genes: NZ_CP035385_1_2650316_2652928 or NZ_CP035385_1_4024958_4026064

4. 4-Hydroxyphenylethanol:NAD+ oxidoreductase (rxn02996_c0), EC 1.1.1.1
   NAD + Tyrosol <-> H+ + NADH + 4-Hydroxyphenylacetaldehyde  (cytosol)
   Genes: NZ_CP035385_1_2650316_2652928 or NZ_CP035385_1_4024958_4026064

5. p-Methylbenzaldehyde:NADP+ oxidoreductase (rxn03601_c0), EC 1.2.1.28
   H2O + NADP + p-Tolualdehyde <-> 2 H+ + NADPH + Toluate  (cytosol)
   Genes: NZ_CP035385_1_2208910_2210385 or NZ_CP035385_1_2338123_2339532 or NZ_CP035385_1_571701_573122

6. rxn03934 (rxn03934_c0), EC 1.2.1.28
   H2O + NADP + o-Tolualdehyde <-> 2 H+ + NADPH + o-Toluate  (cytosol)
   Genes: NZ_CP035385_1_2208910_2210385 or NZ_CP035385_1_2338123_2339532 or NZ_CP035385_1_571701_573122

7. rxn03935 (rxn03935_c0), EC 1.2.1.28
   H2O + NADP + m-Tolualdehyde <-> 2 H+ + NADPH + m-toluate  (cytosol)
   Genes: NZ_CP035385_1_2208910_2210385 or NZ_CP035385_1_2338123_2339532 or NZ_CP035385_1_571701_573122

8. 3-hydroxybenzaldehyde:NAD+ oxidoreductase (rxn07482_c0), EC 1.2.1.28
   H2O + NAD + 3-Hydroxybenzaldehyde <-> 2 H+ + NADH + 3-Hydroxybenzoate  (cytosol)
   Genes: NZ_CP035385_1_1187028_1185559 or NZ_CP035385_1_2208910_2210385 or NZ_CP035385_1_2338123_2339532 or NZ_CP035385_1_3870163_3868730 or NZ_CP035385_1_4301117_4299681 or NZ_CP035385_1_4646031_4644496 or NZ_CP035385_1_571701_573122 or NZ_CP035385_1_590638_589175